One subsystem of SRR9220396.asm1 (Gibbons-Lab/2021_microbiome_course_data), a genome-scale metabolic model of an organism or community that the file does not name: 208 reactions and 200 genes (part 2 of 2).
The model file names no subsystems; reactions are grouped by the subsystem or pathway that their identifiers have in BiGG, VMH, KEGG or MetaCyc, so a group may be only a fragment of its pathway.

reaction | equation | compartment | EC | gene rule | PMID
L-histidine transport via ABC system | ATP [cytosol] + H2O [cytosol] + L-Histidine [extracellular space] -> ADP [cytosol] + H+ [cytosol] + L-Histidine [cytosol] + Phosphate [cytosol] | several | 3.6.3.21 | k141_108_34 or k141_108_35 or k141_135_46 or k141_23_23 or k141_23_24 or k141_55_26 or k141_73_17 | -
Hydroxymethl pyrimidine phosphate ABC transport | 4-Amino-5-hydroxymethyl-2-methylpyrimidine [extracellular space] + ATP [cytosol] + H2O [cytosol] -> 4-Amino-5-hydroxymethyl-2-methylpyrimidine [cytosol] + ADP [cytosol] + H+ [cytosol] + Phosphate [cytosol] | several | - | k141_99_8 or (k141_99_8 and k141_99_9) | -
Hydroquinone transport inout via proton symport | H+ [extracellular space] + Hydroquinone [extracellular space] <-> H+ [cytosol] + Hydroquinone [cytosol] | several | - | - | -
L-isoleucine transport via ABC system | ATP [cytosol] + H2O [cytosol] + L-Isoleucine [extracellular space] -> ADP [cytosol] + H+ [cytosol] + L-Isoleucine [cytosol] + Phosphate [cytosol] | several | - | k141_108_34 or k141_108_35 or k141_135_46 or k141_23_23 or k141_23_24 or (k141_112_4 and k141_112_5 and k141_112_6 and k141_112_7) | -
L isoleucine reversible transport via proton symport | H+ [extracellular space] + L-Isoleucine [extracellular space] -> H+ [cytosol] + L-Isoleucine [cytosol] | several | - | k141_55_17 | -
Myo-Inositol transport (transport mechanism unknown - evidence from biolog data) | Myo-Inositol [extracellular space] <-> Myo-Inositol [cytosol] | several | - | - | -
Inositol transport in via ABC transport | ATP [cytosol] + H2O [cytosol] + Myo-Inositol [extracellular space] -> ADP [cytosol] + H+ [cytosol] + Myo-Inositol [cytosol] + Phosphate [cytosol] | several | - | k141_126_43 and k141_213_1 | -
Inosine transport in via proton symport | H+ [extracellular space] + Inosine [extracellular space] -> H+ [cytosol] + Inosine [cytosol] | several | - | k141_126_54 | -
Potassium ABC transporter | ATP [cytosol] + H2O [cytosol] + Potassium [extracellular space] -> ADP [cytosol] + H+ [cytosol] + Potassium [cytosol] + Phosphate [cytosol] | several | 3.6.3.10, 3.6.3.12 | k141_25_102 | -
Potassium transport via uniport (facilitated diffusion) | Potassium [extracellular space] <-> Potassium [cytosol] | several | - | k141_178_2 or k141_92_6 | -
Lactose transport via ABC system (import) | ATP [cytosol] + H2O [cytosol] + Lactose [extracellular space] -> ADP [cytosol] + H+ [cytosol] + Lactose [cytosol] + Phosphate [cytosol] | several | - | k141_25_127 or k141_25_128 or k141_87_44 | -
Cysteate transport via ABC system | L-Cysteate [extracellular space] + ATP [cytosol] + H2O [cytosol] -> L-Cysteate [cytosol] + ADP [cytosol] + H+ [cytosol] + Phosphate [cytosol] | several | - | k141_25_13 | -
L-leucine transport via ABC system | ATP [cytosol] + H2O [cytosol] + L-Leucine [extracellular space] -> ADP [cytosol] + H+ [cytosol] + L-Leucine [cytosol] + Phosphate [cytosol] | several | - | k141_108_34 or k141_108_35 or k141_135_46 or k141_23_23 or k141_23_24 or (k141_112_4 and k141_112_5 and k141_112_6 and k141_112_7) | -
L-leucine transport in via sodium symport | L-Leucine [periplasm] + Sodium [periplasm] <-> L-Leucine [cytosol] + Sodium [cytosol] | several | - | k141_55_17 | -
L leucine reversible transport via proton symport | H+ [extracellular space] + L-Leucine [extracellular space] -> H+ [cytosol] + L-Leucine [cytosol] | several | - | k141_174_7 or k141_55_17 | -
Lipoate transport via proton symport | H+ [extracellular space] + Lipoate [extracellular space] -> H+ [cytosol] + Lipoate [cytosol] | several | - | k141_140_12 | -
Laminoribiose transport via ABC-transporter | ATP [cytosol] + H2O [cytosol] + Laminaribiose [extracellular space] -> ADP [cytosol] + H+ [cytosol] + Laminaribiose [cytosol] + Phosphate [cytosol] | several | - | k141_25_20 | -
Tripeptide transport | ATP [cytosol] + H2O [cytosol] + Lysine-glutamine-glycine tripeptide [extracellular space] -> ADP [cytosol] + H+ [cytosol] + Lysine-glutamine-glycine tripeptide [cytosol] + Phosphate [cytosol] | several | - | k141_73_25 | -
MALTHPabc | ATP [cytosol] + H2O [cytosol] + Maltoheptaose [extracellular space] -> ADP [cytosol] + H+ [cytosol] + Maltoheptaose [cytosol] + Phosphate [cytosol] | several | - | k141_213_1 and k141_25_20 and k141_25_21 | -
Maltohexaose transport via ABC system | ATP [cytosol] + H2O [cytosol] + Maltohexaose [extracellular space] -> ADP [cytosol] + H+ [cytosol] + Maltohexaose [cytosol] + Phosphate [cytosol] | several | - | k141_126_41 and k141_126_42 and k141_126_43 and k141_213_1 | -
Maltotriose transport via ABC system | ATP [cytosol] + H2O [cytosol] + Maltotriose [extracellular space] -> ADP [cytosol] + H+ [cytosol] + Maltotriose [cytosol] + Phosphate [cytosol] | several | 3.6.3 | k141_25_20 or (k141_126_41 and k141_25_20) or (k141_126_41 and k141_126_42 and k141_126_43 and k141_213_1) | -
Maltose transport via ABC system | ATP [cytosol] + H2O [cytosol] + Maltose [extracellular space] -> ADP [cytosol] + H+ [cytosol] + Maltose [cytosol] + Phosphate [cytosol] | several | 3.6.3.19 | k141_213_1 or k141_25_127 or k141_25_20 or (k141_126_41 and k141_25_20) or (k141_126_42 and k141_25_127) or (k141_126_43 and k141_25_128) or (k141_126_41 and k141_126_42 and k141_126_43) or (k141_213_1 and k141_25_127 and k141_25_128) or (k141_213_1 and k141_25_20 and k141_25_21) | -
Maltose transport via PEP:Pyr PTS | Maltose [extracellular space] + Phosphoenolpyruvate [cytosol] -> Maltose 6'-phosphate [cytosol] + Pyruvate [cytosol] | several | - | (k141_108_53 and k141_108_54) or (k141_168_49 and k141_20_4) or (k141_108_53 and k141_108_54 and k141_111_43 and k141_20_5) | -
Malate HNa lactate antiporter | 2 H+ [extracellular space] + L-Lactate [cytosol] + L-Malate [extracellular space] + Sodium [cytosol] -> 2 H+ [cytosol] + L-Lactate [extracellular space] + L-Malate [cytosol] + Sodium [extracellular space] | several | - | k141_20_45 | -
L malate reversible transport via proton symport | H+ [extracellular space] + L-Malate [extracellular space] -> H+ [cytosol] + L-Malate [cytosol] | several | - | k141_203_79 | -
Namalate symporter | L-Malate [extracellular space] + Sodium [extracellular space] -> L-Malate [cytosol] + Sodium [cytosol] | several | - | k141_203_79 | -
Mannobiose transport via ABC transporter | ATP [cytosol] + H2O [cytosol] + Mannobiose (beta-1,4) [extracellular space] -> ADP [cytosol] + H+ [cytosol] + Mannobiose (beta-1,4) [cytosol] + Phosphate [cytosol] | several | - | k141_136_33 or (k141_136_33 and k141_87_45) | -
Mannotriose transport via ABC transporter | ATP [cytosol] + H2O [cytosol] + Mannotriose (beta-1,4) [extracellular space] -> ADP [cytosol] + H+ [cytosol] + Mannotriose (beta-1,4) [cytosol] + Phosphate [cytosol] | several | - | k141_136_33 | -
D-mannose transport via PEP:Pyr PTS | D-Mannose [extracellular space] + Phosphoenolpyruvate [cytosol] -> D-Mannose 6-phosphate [cytosol] + Pyruvate [cytosol] | several | - | k141_140_25 or (k141_12_5 and k141_214_15) or (k141_214_15 and k141_21_4) or (k141_108_53 and k141_108_54 and k141_140_25) or (k141_108_53 and k141_108_54 and k141_140_26) or (k141_108_53 and k141_108_54 and k141_140_27) or (k141_108_53 and k141_108_54 and k141_214_15) or (k141_140_25 and k141_140_27 and k141_213_9) or (k141_147_8 and k141_213_10 and k141_213_9) or (k141_213_10 and k141_213_8 and k141_213_9) or (k141_108_53 and k141_108_54 and k141_111_43 and k141_214_15) or (k141_140_24 and k141_147_7 and k141_213_10 and k141_213_9) | -
Melibiose transport via ABC system (import) | ATP [cytosol] + H2O [cytosol] + Melibiose [extracellular space] -> ADP [cytosol] + H+ [cytosol] + Melibiose [cytosol] + Phosphate [cytosol] | several | - | k141_25_20 | -
L-Methionine S-oxide transport via ABC system | ATP [cytosol] + H2O [cytosol] + L-Methionine Sulfoxide [extracellular space] -> ADP [cytosol] + H+ [cytosol] + L-Methionine Sulfoxide [cytosol] + Phosphate [cytosol] | several | - | (k141_168_60 and k141_168_61) or (k141_168_60 and k141_20_43) | -
L-Methionine R-oxide transport via ABC system | ATP [cytosol] + H2O [cytosol] + L-methionine-R-sulfoxide [extracellular space] -> ADP [cytosol] + H+ [cytosol] + L-methionine-R-sulfoxide [cytosol] + Phosphate [cytosol] | several | - | (k141_168_60 and k141_168_61) or (k141_168_60 and k141_20_43) | -
L methionine R oxide transport via ABC system | ATP [cytosol] + H2O [cytosol] + L methionine R oxide [extracellular space] -> ADP [cytosol] + H+ [cytosol] + L methionine R oxide [cytosol] + Phosphate [cytosol] | several | - | (k141_108_35 and k141_55_26 and k141_73_17) or (k141_168_59 and k141_168_60 and k141_168_61) | -
L methionine S oxide transport via ABC system | ATP [cytosol] + H2O [cytosol] + L Methionine S oxide [extracellular space] -> ADP [cytosol] + H+ [cytosol] + L Methionine S oxide [cytosol] + Phosphate [cytosol] | several | - | (k141_108_35 and k141_55_26 and k141_73_17) or (k141_168_59 and k141_168_60 and k141_168_61) | -
L-methionine transport via ABC system | ATP [cytosol] + H2O [cytosol] + L-Methionine [extracellular space] -> ADP [cytosol] + H+ [cytosol] + L-Methionine [cytosol] + Phosphate [cytosol] | several | - | k141_108_34 or k141_108_35 or k141_135_46 or k141_23_23 or k141_23_24 or (k141_168_60 and k141_168_61) or (k141_168_60 and k141_20_43) or (k141_168_61 and k141_20_42) or (k141_20_41 and k141_20_42) or (k141_20_42 and k141_20_43) or (k141_108_35 and k141_55_26 and k141_73_17) or (k141_168_59 and k141_168_60 and k141_168_61) or (k141_168_60 and k141_168_61 and k141_20_41) or (k141_168_60 and k141_20_41 and k141_20_43) or (k141_168_61 and k141_20_41 and k141_20_42) or (k141_20_41 and k141_20_42 and k141_20_43) | -
D-Mannitol 1-phosphate transport (transport mechanism unknown - evidence from biolog data) | D-Mannitol 1-phosphate [extracellular space] <-> D-Mannitol 1-phosphate [cytosol] | several | - | - | -
Mannitol transport via PEP:Pyr PTS | D-Mannitol [extracellular space] + Phosphoenolpyruvate [cytosol] -> D-Mannitol 1-phosphate [cytosol] + Pyruvate [cytosol] | several | - | (k141_108_53 and k141_108_54) or (k141_108_53 and k141_108_54 and k141_12_6) | -
Methanesulfonate transport via ABC system | ATP [cytosol] + H2O [cytosol] + Methanesulfonate [extracellular space] -> ADP [cytosol] + H+ [cytosol] + Methanesulfonate [cytosol] + Phosphate [cytosol] | several | - | k141_25_13 | -
Potassium/sodium symport system (periplasm) | Potassium [periplasm] + Sodium [periplasm] -> Potassium [cytosol] + Sodium [cytosol] | several | - | k141_203_44 | -
Sodium proton antiporter (H:NA is 2) | 2 H+ [extracellular space] + Sodium [cytosol] -> 2 H+ [cytosol] + Sodium [extracellular space] | several | - | (k141_111_52 and k141_126_26) or (k141_126_26 and k141_20_45) | -
Nitrite transport in via proton symport, reversible | H+ [extracellular space] + Nitrite [extracellular space] -> H+ [cytosol] + Nitrite [cytosol] | several | - | k141_87_70 | -
OXAt_1 | Oxalate [extracellular space] <-> Oxalate [cytosol] | several | - | - | -
L phenylalanine reversible transport via proton symport | H+ [extracellular space] + L-Phenylalanine [extracellular space] -> H+ [cytosol] + L-Phenylalanine [cytosol] | several | - | k141_55_19 | -
Phosphate transport via ABC system | ATP [cytosol] + H2O [cytosol] + Phosphate [extracellular space] -> ADP [cytosol] + H+ [cytosol] + 2 Phosphate [cytosol] | several | 3.6.3.27 | k141_47_23 or k141_47_24 or k141_47_25 or k141_47_27 or (k141_47_25 and k141_47_27) or (k141_47_24 and k141_47_25 and k141_47_27) or (k141_135_9 and k141_47_24 and k141_47_25 and k141_47_27) or (k141_47_23 and k141_47_24 and k141_47_25 and k141_47_27) or (k141_135_9 and k141_47_24 and k141_47_25 and k141_47_26 and k141_47_27) | -
Propanoyl phosphate transport (transport mechanism unknown - evidence from biolog data) | Propanoyl phosphate [extracellular space] <-> Propanoyl phosphate [cytosol] | several | - | - | -
Diphosphate transport in via ABC system | ATP [cytosol] + H2O [cytosol] + Diphosphate [extracellular space] -> ADP [cytosol] + H+ [cytosol] + Phosphate [cytosol] + Diphosphate [cytosol] | several | - | k141_135_9 and k141_47_24 and k141_47_25 and k141_47_26 and k141_47_27 | -
Tripeptide Opp3 transport | ATP [cytosol] + H2O [cytosol] + Proline-histidine-glutamine tripeptide [extracellular space] -> ADP [cytosol] + H+ [cytosol] + Phosphate [cytosol] + Proline-histidine-glutamine tripeptide [cytosol] | several | - | k141_23_31 and k141_23_33 and k141_23_34 and k141_23_35 and k141_23_36 | -
L-proline transport via ABC system | ATP [cytosol] + H2O [cytosol] + L-Proline [extracellular space] -> ADP [cytosol] + H+ [cytosol] + Phosphate [cytosol] + L-Proline [cytosol] | several | - | k141_108_34 or k141_108_35 or k141_135_46 or k141_23_23 or k141_23_24 or k141_36_8 or (k141_111_4 and k141_25_18) or (k141_169_76 and k141_169_77) or (k141_25_17 and k141_25_18) | -
Putrescine transport via ABC system | ATP [cytosol] + H2O [cytosol] + Putrescine [extracellular space] -> ADP [cytosol] + H+ [cytosol] + Phosphate [cytosol] + Putrescine [cytosol] | several | 3.6.3.31 | k141_137_26 or k141_19_2 or k141_213_1 or k141_77_13 or (k141_112_25 and k141_137_26 and k141_137_29) or (k141_137_26 and k141_137_28 and k141_137_29) or (k141_137_26 and k141_137_27 and k141_137_28 and k141_137_29) | -
Agmatine/putrescine antiporter (periplasm) | Agmatine [periplasm] + Putrescine [cytosol] <-> Agmatine [cytosol] + Putrescine [periplasm] | several | - | k141_35_3 or k141_55_19 or k141_5_16 | -
Riboflavin transport in via proton symport | H+ [extracellular space] + Riboflavin C17H20N4O6 [extracellular space] -> H+ [cytosol] + Riboflavin C17H20N4O6 [cytosol] | several | - | k141_25_90 or (k141_25_90 and k141_87_30 and k141_87_31 and k141_87_32) | -
L-Rhamnose transport (transport mechanism unknown - evidence from biolog data) | L-Rhamnose [extracellular space] <-> L-Rhamnose [cytosol] | several | - | - | -
L-rhamnose transport (ATP-dependent) | ATP [cytosol] + H2O [cytosol] + L-Rhamnose [extracellular space] -> ADP [cytosol] + H+ [cytosol] + Phosphate [cytosol] + L-Rhamnose [cytosol] | several | - | k141_23_34 and k141_23_36 and k141_87_41 | -
Salicin transport via PEP:Pyr PTS | Phosphoenolpyruvate [cytosol] + Salicin [extracellular space] -> Pyruvate [cytosol] + Salicin 6-phosphate [cytosol] | several | - | (k141_108_53 and k141_108_54) or (k141_108_53 and k141_47_54) or (k141_108_53 and k141_108_54 and k141_20_14) | -
SALCt | Salicylate [extracellular space] <-> Salicylate [cytosol] | several | - | - | -
Tripeptide transport | ATP [cytosol] + H2O [cytosol] + Serine-glutamine-glycine tripeptide [extracellular space] -> ADP [cytosol] + H+ [cytosol] + Phosphate [cytosol] + Serine-glutamine-glycine tripeptide [cytosol] | several | - | k141_73_25 or (k141_23_31 and k141_23_33 and k141_23_34 and k141_23_35 and k141_23_36) | -
L-serine transport via ABC system (periplasm) | ATP [cytosol] + H2O [cytosol] + L-Serine [periplasm] -> ADP [cytosol] + H+ [cytosol] + Phosphate [cytosol] + L-Serine [cytosol] | several | - | k141_112_4 and k141_112_5 and k141_112_6 and k141_112_7 | -
L serine reversible transport via proton symport | H+ [extracellular space] + L-Serine [extracellular space] -> H+ [cytosol] + L-Serine [cytosol] | several | - | k141_55_19 or k141_5_16 | -
Siderophore Mediated Iron Acquisition: Staphyloferrin A transport via ABC | ATP [cytosol] + H2O [cytosol] + Iron bound extracellular staphyloferrin B [extracellular space] -> ADP [cytosol] + Fe2+ [cytosol] + H+ [cytosol] + Phosphate [cytosol] + Staphyloferrin B [cytosol] | several | - | k141_156_6 and k141_156_8 | -
STFRNBt | Staphyloferrin B [cytosol] -> Staphyloferrin B [extracellular space] | several | - | k141_23_17 | -
Siderophore Mediated Iron Acquisition: Staphyloferrin B transport via ABC | ATP [cytosol] + H2O [cytosol] + Iron bound extracellular staphyloferrin A [extracellular space] -> ADP [cytosol] + Fe2+ [cytosol] + H+ [cytosol] + Phosphate [cytosol] + Staphyloferrin A [cytosol] | several | - | k141_156_7 and k141_156_8 and k141_87_55 | -
Siderophore Mediated Iron Acquisition: Staphyloferrin A export | ATP [cytosol] + H2O [cytosol] + Staphyloferrin A [cytosol] -> ADP [cytosol] + H+ [cytosol] + Phosphate [cytosol] + Staphyloferrin A [extracellular space] | several | - | k141_156_6 and k141_156_8 | -
Sulfate transport in via proton symport | H+ [extracellular space] + Sulfate [extracellular space] -> H+ [cytosol] + Sulfate [cytosol] | several | - | k141_140_17 | -
Spermidine transport via ABC system | ATP [cytosol] + H2O [cytosol] + Spermidine [extracellular space] -> ADP [cytosol] + H+ [cytosol] + Phosphate [cytosol] + Spermidine [cytosol] | several | 3.6.3.31 | k141_137_26 or k141_137_28 or (k141_112_25 and k141_137_26 and k141_137_29) or (k141_137_26 and k141_137_28 and k141_137_29) or (k141_137_26 and k141_137_27 and k141_137_28 and k141_137_29) | -
Sucrose ABC transporter (periplasm) | ATP [cytosol] + H2O [cytosol] + Sucrose [periplasm] -> ADP [cytosol] + H+ [cytosol] + Phosphate [cytosol] + Sucrose [cytosol] | several | - | k141_213_1 and k141_25_20 | -
Sucrose transport via PEP:Pyr PTS | Phosphoenolpyruvate [cytosol] + Sucrose [extracellular space] -> Pyruvate [cytosol] + Sucrose 6-phosphate [cytosol] | several | - | k141_55_9 or (k141_108_53 and k141_108_54) or (k141_108_53 and k141_108_54 and k141_178_8) or (k141_108_53 and k141_108_54 and k141_55_9) | -
Sulfate transport via ABC system | ATP [cytosol] + H2O [cytosol] + Sulfate [extracellular space] -> ADP [cytosol] + H+ [cytosol] + Phosphate [cytosol] + Sulfate [cytosol] | several | 3.6.3.25 | k141_203_66 or k141_25_9 or k141_77_13 or k141_87_31 or (k141_112_25 and k141_25_65) | -
Sulfur diffusion | Sulfur [extracellular space] <-> Sulfur [cytosol] | several | - | none (spontaneous) | -
Taurine transport via ABC system | ATP [cytosol] + H2O [cytosol] + Taurine [extracellular space] -> ADP [cytosol] + H+ [cytosol] + Phosphate [cytosol] + Taurine [cytosol] | several | 3.6.3.36 | k141_25_13 or k141_37_8 | -
Thymidine transport in via proton symport | H+ [extracellular space] + Thymidine [extracellular space] -> H+ [cytosol] + Thymidine [cytosol] | several | - | k141_126_54 | -
Thiamine transport via ABC system | ATP [cytosol] + H2O [cytosol] + Thiamin [extracellular space] -> ADP [cytosol] + H+ [cytosol] + Phosphate [cytosol] + Thiamin [cytosol] | several | - | k141_99_8 or (k141_99_8 and k141_99_9) | -
L threonine reversible transport via proton symport | H+ [extracellular space] + L-Threonine [extracellular space] -> H+ [cytosol] + L-Threonine [cytosol] | several | - | k141_55_19 | -
Trehalose  transport via ABC system | ATP [cytosol] + H2O [cytosol] + Trehalose [extracellular space] -> ADP [cytosol] + H+ [cytosol] + Phosphate [cytosol] + Trehalose [cytosol] | several | - | (k141_126_41 and k141_25_20) or (k141_213_1 and k141_25_20 and k141_25_21) | -
Trehalose transport via PEP:Pyr PTS | Phosphoenolpyruvate [cytosol] + Trehalose [extracellular space] -> Pyruvate [cytosol] + Alpha,alpha'-Trehalose 6-phosphate [cytosol] | several | 2.7.1.69 | k141_168_49 or (k141_108_53 and k141_108_54 and k141_192_90) or (k141_108_53 and k141_108_54 and k141_55_9) | -
L tryptophan reversible transport via proton symport | H+ [extracellular space] + L-Tryptophan [extracellular space] -> H+ [cytosol] + L-Tryptophan [cytosol] | several | - | k141_55_19 | -
Thiosulfate transport via ABC system | ATP [cytosol] + H2O [cytosol] + Thiosulfate [extracellular space] -> ADP [cytosol] + H+ [cytosol] + Phosphate [cytosol] + Thiosulfate [cytosol] | several | 3.6.3.25 | k141_25_9 or k141_77_13 or k141_87_31 | -
Tetracyline/H+ Antiport | H+ [extracellular space] + Tetracycline [cytosol] -> H+ [cytosol] + Tetracycline [extracellular space] | several | - | k141_107_2 | -
L tyrosine reversible transport via proton symport | H+ [extracellular space] + L-Tyrosine [extracellular space] -> H+ [cytosol] + L-Tyrosine [cytosol] | several | - | k141_55_19 | -
Urate permease | H+ [extracellular space] + Urate [extracellular space] -> H+ [cytosol] + Urate [cytosol] | several | - | k141_192_75 | -
Uracil transport in via proton symport | H+ [extracellular space] + Uracil [extracellular space] -> H+ [cytosol] + Uracil [cytosol] | several | - | k141_189_12 or k141_192_75 | -
L-valine transport via ABC system | ATP [cytosol] + H2O [cytosol] + L-Valine [extracellular space] -> ADP [cytosol] + H+ [cytosol] + Phosphate [cytosol] + L-Valine [cytosol] | several | - | k141_108_34 or k141_108_35 or k141_135_46 or k141_23_23 or k141_23_24 or (k141_112_4 and k141_112_5 and k141_112_6 and k141_112_7) | -
L valine reversible transport via proton symport | H+ [extracellular space] + L-Valine [extracellular space] -> H+ [cytosol] + L-Valine [cytosol] | several | - | k141_174_7 or k141_55_17 | -
Xanthine transport in via proton symport | H+ [extracellular space] + Xanthine [extracellular space] -> H+ [cytosol] + Xanthine [cytosol] | several | - | k141_189_12 or k141_192_75 | -
Xylotriose ABC transport | ATP [cytosol] + H2O [cytosol] + Xylotriose [extracellular space] -> ADP [cytosol] + H+ [cytosol] + Phosphate [cytosol] + Xylotriose [cytosol] | several | - | k141_25_9 | -
Oligo-xylan ABC transport | ATP [cytosol] + H2O [cytosol] + Xylan (4 backbone units, 1 glcur side chain) [extracellular space] -> ADP [cytosol] + H+ [cytosol] + Phosphate [cytosol] + Xylan (4 backbone units, 1 glcur side chain) [cytosol] | several | - | k141_25_9 or (k141_23_35 and k141_23_36 and k141_87_43 and k141_87_44) | -
Xylobiose ABC transport | ATP [cytosol] + H2O [cytosol] + Xylobiose [extracellular space] -> ADP [cytosol] + H+ [cytosol] + Phosphate [cytosol] + Xylobiose [cytosol] | several | - | k141_25_9 | -
D-xylose transport via ABC system | ATP [cytosol] + H2O [cytosol] + D-Xylose [extracellular space] -> ADP [cytosol] + H+ [cytosol] + Phosphate [cytosol] + D-Xylose [cytosol] | several | - | k141_25_9 or (k141_12_19 and k141_77_12) or (k141_23_35 and k141_23_36 and k141_87_43 and k141_87_44) | -
D-xylose transport in via proton symport | H+ [extracellular space] + D-Xylose [extracellular space] -> H+ [cytosol] + D-Xylose [cytosol] | several | - | k141_25_128 | -
Zinc transport via ABC system | ATP [cytosol] + H2O [cytosol] + Zinc [extracellular space] -> ADP [cytosol] + H+ [cytosol] + Phosphate [cytosol] + Zinc [cytosol] | several | 3.6.3.5 | k141_135_25 or k141_40_3 or k141_5_15 or (k141_41_17 and k141_41_18) or (k141_41_18 and k141_5_15) or (k141_5_14 and k141_5_15) or (k141_41_16 and k141_41_17 and k141_41_18) | -
Facilitated diffusion | Folate [extracellular space] -> Folate [cytosol] | several | - | k141_87_30 and k141_87_31 and k141_87_32 | -
Acetoin transport via ABC system | R Acetoin [extracellular space] + ATP [cytosol] + H2O [cytosol] -> R Acetoin [cytosol] + ADP [cytosol] + H+ [cytosol] + Phosphate [cytosol] | several | - | k141_124_18 or (k141_124_18 and k141_219_9 and k141_25_9) | -
Acetoin efflux  via ABC system | R Acetoin [cytosol] + ATP [cytosol] + H2O [cytosol] -> R Acetoin [extracellular space] + ADP [cytosol] + H+ [cytosol] + Phosphate [cytosol] | several | - | k141_124_18 and k141_219_9 and k141_25_9 | -
Choline transport via ABC system | ATP [cytosol] + Choline [extracellular space] + H2O [cytosol] -> ADP [cytosol] + Choline [cytosol] + H+ [cytosol] + Phosphate [cytosol] | several | - | (k141_111_4 and k141_25_18) or (k141_25_17 and k141_25_18) or (k141_111_1 and k141_111_2 and k141_111_3 and k141_111_4) | -
T00114b | ATP [cytosol] + Choline [cytosol] + H2O [cytosol] -> ADP [cytosol] + Choline [extracellular space] + H+ [cytosol] + Phosphate [cytosol] | several | - | k141_111_4 and k141_25_18 | -
Copper transport via ABC system | ATP [cytosol] + Copper [extracellular space] + H2O [cytosol] -> ADP [cytosol] + Copper [cytosol] + H+ [cytosol] + Phosphate [cytosol] | several | 3.6.3.4 | k141_121_14 or k141_135_20 | -
Copper export via ATPase | ATP [cytosol] + Copper [cytosol] + H2O [cytosol] -> ADP [cytosol] + Copper [extracellular space] + H+ [cytosol] + Phosphate [cytosol] | several | 3.6.3.4 | k141_135_19 or k141_135_20 or (k141_135_19 and k141_135_20) | -
D-methionine transport via ABC system | ATP [cytosol] + H2O [cytosol] + D-Methionine [extracellular space] -> ADP [cytosol] + H+ [cytosol] + D-Methionine [cytosol] + Phosphate [cytosol] | several | - | (k141_20_41 and k141_20_42) or (k141_108_35 and k141_55_26 and k141_73_17) or (k141_168_59 and k141_168_60 and k141_168_61) or (k141_20_41 and k141_20_42 and k141_20_43) | -
Methionine antiporter | H+ [extracellular space] + D-Methionine [cytosol] -> H+ [cytosol] + D-Methionine [extracellular space] | several | - | k141_20_45 | -
Molybdate transport via ABC system | ATP [cytosol] + H2O [cytosol] + Molybdate [extracellular space] -> ADP [cytosol] + H+ [cytosol] + Molybdate [cytosol] + Phosphate [cytosol] | several | 3.6.3.29 | k141_20_26 or k141_25_9 or k141_77_13 or k141_95_16 | -
T06232b | ATP [cytosol] + H2O [cytosol] + Molybdate [cytosol] -> ADP [cytosol] + H+ [cytosol] + Molybdate [extracellular space] + Phosphate [cytosol] | several | 3.6.3.29 | k141_95_16 | -
D-ribose transport via ABC system | ATP [cytosol] + H2O [cytosol] + D-Ribose [extracellular space] -> ADP [cytosol] + H+ [cytosol] + Phosphate [cytosol] + D-Ribose [cytosol] | several | 3.6.3.17 | k141_12_19 or k141_25_127 or (k141_12_19 and k141_12_24 and k141_168_18) or (k141_12_19 and k141_168_18 and k141_25_129) or (k141_213_1 and k141_25_127 and k141_25_128) or (k141_213_1 and k141_25_20 and k141_25_21) | -
D ribose transport out via ABC system | ATP [cytosol] + H2O [cytosol] + D-Ribose [cytosol] -> ADP [cytosol] + H+ [cytosol] + Phosphate [cytosol] + D-Ribose [extracellular space] | several | - | k141_168_18 or k141_168_19 or (k141_12_19 and k141_168_18 and k141_25_129) | -

Subsystem: Transport